Pathway: Bacterial secretion system - Mycoplasmoides gallisepticum R(high)
KEGG pathway mgh03070
Organism: Mycoplasmoides gallisepticum R(high) (Prokaryotes > Bacteria > Mycoplasmatota > Mycoplasmoides)
Genes are placed on KEGG's reference pathway by orthology. The organism may not use every step.
Class: Environmental Information Processing > Membrane transport

Genes
secA (MGAH_0670): protein translocase subunit secA [K03070; EC 7.4.2.8]
secE (MGAH_0474): preprotein translocase subunit SecE [K03073]
MGAH_0122: preprotein translocase subunit SecG [K03075]
secY (MGAH_0740): preprotein translocase subunit SecY [K03076]
ffh (MGAH_1143): signal recognition particle protein Ffh [K03106; EC 3.6.5.4]
ftsY (MGAH_0919): fused signal recognition particle receptor [K03110]
yidC (MGAH_0631): YidC/Oxa1 family membrane protein insertase [K03217]
MGAH_0954: SecD/SecF fusion protein [K12257]
